One carbon pool by folate in Thermocrinis ruber
Subsystem of KBase model GCF_000512735.1, a genome-scale metabolic model of Thermocrinis ruber. It holds 7 reactions and 4 genes.
The model file names no subsystems; reactions are grouped by the subsystem or pathway that their identifiers have in BiGG, VMH, KEGG or MetaCyc, so a group may be only a fragment of its pathway.

- NADP + 5-Methyltetrahydrofolate <=> NADPH + H+ + 5-10-Methylenetetrahydrofolate in the cytosol. 5-methyltetrahydrofolate:NADP+ oxidoreductase (EC 1.5.1.20), encoded by THERU_RS06415.
- NADP + 5-10-Methylenetetrahydrofolate <=> NADPH + 5-10-Methenyltetrahydrofolate in the cytosol. 5,10-methylenetetrahydrofolate:NADP+ oxidoreductase (EC 1.5.1.5), encoded by THERU_RS05495.
- H2O + 5-10-Methenyltetrahydrofolate <=> H+ + 10-Formyltetrahydrofolate in the cytosol. 5,10-Methenyltetrahydrofolate 5-hydrolase(decyclizing) (EC 3.5.4.9), encoded by THERU_RS05495.
- NAD + 5-Methyltetrahydrofolate <=> NADH + H+ + 5-10-Methylenetetrahydrofolate in the cytosol. 5-methyltetrahydrofolate:NAD+ oxidoreductase (EC 1.5.1.20), encoded by THERU_RS06415.
- ATP + 5-Formyltetrahydrofolate => ADP + Phosphate + 5-10-Methenyltetrahydrofolate in the cytosol. 5-Formyltetrahydrofolate cyclo-ligase (ADP-forming) (EC 6.3.3.2), encoded by THERU_RS07975.
- NADP + Tetrahydrofolate <=> NADPH + H+ + Dihydrofolate in the cytosol. 5,6,7,8-Tetrahydrofolate:NADP+ oxidoreductase (EC 1.5.1.3), encoded by THERU_RS07420.
- NADP + Dihydrofolate <=> NADPH + H+ + Folate in the cytosol. Dihydrofolate:NADP+ oxidoreductase (EC 1.5.1.3), encoded by THERU_RS07420.